364410.3 (emmamglass/ProbioticsAndWomensHealth): beta-Alanine metabolism
Organism: Granulibacter bethesdensis
5 reactions and 5 genes.
The model file names no subsystems; reactions are grouped by the subsystem or pathway that their identifiers have in BiGG, VMH, KEGG or MetaCyc, so a group may be only a fragment of its pathway.
The model names genes by KEGG entries, such as gbs:GbCGDNIH4_1815. These are probably homologs, not this organism's own genes.

1. 3-Hydroxypropionyl-CoA hydro-lyase (rxn32064_c), EC 4.2.1.116, 4.2.1.17
   3-Hydroxypropanoyl-CoA ⇌ H2O + Acrylyl-CoA  (cytosol)
   Genes: gbs:GbCGDNIH4_1815 or dex:HWD60_13890

2. L-Aspartate 1-Carboxy-Lyase (Beta-Alanine-Forming) (rxn00346_c), EC 4.1.1.11, 4.1.1.15
   L-Aspartate + H+ → beta-Alanine + CO2  (cytosol)
   Genes: apra:G3A50_18985

3. Pantoate:Beta-Alanine Ligase (Amp-Forming) (rxn35352_c), EC 6.3.2.1
   beta-Alanine + ATP + Pantoate → PPi + AMP + 2 H+ + PAN  (cytosol)
   Genes: gbh:GbCGDNIH2_0758

4. 3-Oxopropanoate:NAD+ oxidoreductase (decarboxylating, (rxn23817_c), EC 1.2.1.18, 1.2.1.27
   NAD + CoA + 3-Oxopropanoate ⇌ NADH + CO2 + Acetyl-CoA  (cytosol)
   Genes: gbs:GbCGDNIH4_1608a

5. 3-Oxopropanoate:NADP+ oxidoreductase (decarboxylating, (rxn37807_c), EC 1.2.1.18
   NADP + CoA + 3-Oxopropanoate ⇌ NADPH + CO2 + Acetyl-CoA  (cytosol)
   Genes: gbs:GbCGDNIH4_1608a

Genes: gbs:GbCGDNIH4_1815, dex:HWD60_13890, gbh:GbCGDNIH2_0758, apra:G3A50_18985, gbs:GbCGDNIH4_1608a